# Fatty acid metabolism - Enterobacter sp. JBIWA008
KEGG pathway env01212
Organism: Enterobacter sp. JBIWA008 (Prokaryotes > Bacteria > Enterobacteria > Enterobacter)
The steps and any description are KEGG's general ones. This genome's genes are matched to them by orthology.
Only part of this genome's gene assignments is listed here.
Class: Pathway map

beta-Oxidation (module M00087, complete in this genome)
1. Palmitoyl-CoA => trans-Hexadec-2-enoyl-CoA. Palmitoyl-CoA + FAD <=> trans-Hexadec-2-enoyl-CoA + FADH2 (R01279, EC 1.3.99.-). Catalysed by acyl-CoA dehydrogenase: fadE (KGP24_04455).
2. trans-Hexadec-2-enoyl-CoA <=> (S)-3-Hydroxyhexadecanoyl-CoA. (S)-3-Hydroxyhexadecanoyl-CoA <=> trans-Hexadec-2-enoyl-CoA + H2O (R04738, EC 4.2.1.17). Catalysed by 3-hydroxyacyl-CoA dehydrogenase / enoyl-CoA hydratase / 3-hydroxybutyryl-CoA epimerase: fadJ (KGP24_16250); 3-hydroxyacyl-CoA dehydrogenase / enoyl-CoA hydratase / 3-hydroxybutyryl-CoA epimerase / enoyl-CoA isomerase: fadB (KGP24_22105).
3. (S)-3-Hydroxyhexadecanoyl-CoA <=> 3-Oxopalmitoyl-CoA. (S)-3-Hydroxyhexadecanoyl-CoA + NAD+ <=> 3-Oxopalmitoyl-CoA + NADH + H+ (R04737, EC 1.1.1.35). Catalysed by 3-hydroxyacyl-CoA dehydrogenase / enoyl-CoA hydratase / 3-hydroxybutyryl-CoA epimerase: fadJ; 3-hydroxyacyl-CoA dehydrogenase / enoyl-CoA hydratase / 3-hydroxybutyryl-CoA epimerase / enoyl-CoA isomerase: fadB.
4. 3-Oxopalmitoyl-CoA <=> Tetradecanoyl-CoA + Acetyl-CoA. Tetradecanoyl-CoA + Acetyl-CoA <=> CoA + 3-Oxopalmitoyl-CoA (R03991, EC 2.3.1.16). Catalysed by acetyl-CoA acyltransferase: fadI (KGP24_16255), fadA (KGP24_22110).
5. Tetradecanoyl-CoA => trans-Tetradec-2-enoyl-CoA. Tetradecanoyl-CoA + FAD <=> trans-Tetradec-2-enoyl-CoA + FADH2 (R03990, EC 1.3.99.-). Catalysed by acyl-CoA dehydrogenase: fadE.
6. trans-Tetradec-2-enoyl-CoA <=> (S)-3-Hydroxytetradecanoyl-CoA. (S)-3-Hydroxytetradecanoyl-CoA <=> trans-Tetradec-2-enoyl-CoA + H2O (R04740, EC 4.2.1.17). Catalysed by 3-hydroxyacyl-CoA dehydrogenase / enoyl-CoA hydratase / 3-hydroxybutyryl-CoA epimerase: fadJ; 3-hydroxyacyl-CoA dehydrogenase / enoyl-CoA hydratase / 3-hydroxybutyryl-CoA epimerase / enoyl-CoA isomerase: fadB.
7. (S)-3-Hydroxytetradecanoyl-CoA <=> 3-Oxotetradecanoyl-CoA. (S)-3-Hydroxytetradecanoyl-CoA + NAD+ <=> 3-Oxotetradecanoyl-CoA + NADH (R04739, EC 1.1.1.35). Catalysed by 3-hydroxyacyl-CoA dehydrogenase / enoyl-CoA hydratase / 3-hydroxybutyryl-CoA epimerase: fadJ; 3-hydroxyacyl-CoA dehydrogenase / enoyl-CoA hydratase / 3-hydroxybutyryl-CoA epimerase / enoyl-CoA isomerase: fadB.
8. 3-Oxotetradecanoyl-CoA <=> Lauroyl-CoA + Acetyl-CoA. Lauroyl-CoA + Acetyl-CoA <=> CoA + 3-Oxotetradecanoyl-CoA (R03858, EC 2.3.1.16). Catalysed by acetyl-CoA acyltransferase: fadI, fadA.
9. Lauroyl-CoA => 2-trans-Dodecenoyl-CoA. Lauroyl-CoA + FAD <=> 2-trans-Dodecenoyl-CoA + FADH2 (R03857, EC 1.3.99.-). Catalysed by acyl-CoA dehydrogenase: fadE.
10. 2-trans-Dodecenoyl-CoA <=> (S)-3-Hydroxydodecanoyl-CoA. (S)-3-Hydroxydodecanoyl-CoA <=> 2-trans-Dodecenoyl-CoA + H2O (R04170, EC 4.2.1.17). Catalysed by 3-hydroxyacyl-CoA dehydrogenase / enoyl-CoA hydratase / 3-hydroxybutyryl-CoA epimerase: fadJ; 3-hydroxyacyl-CoA dehydrogenase / enoyl-CoA hydratase / 3-hydroxybutyryl-CoA epimerase / enoyl-CoA isomerase: fadB.
11. (S)-3-Hydroxydodecanoyl-CoA <=> 3-Oxododecanoyl-CoA. (S)-3-Hydroxydodecanoyl-CoA + NAD+ <=> 3-Oxododecanoyl-CoA + NADH + H+ (R04741, EC 1.1.1.35). Catalysed by 3-hydroxyacyl-CoA dehydrogenase / enoyl-CoA hydratase / 3-hydroxybutyryl-CoA epimerase: fadJ; 3-hydroxyacyl-CoA dehydrogenase / enoyl-CoA hydratase / 3-hydroxybutyryl-CoA epimerase / enoyl-CoA isomerase: fadB.
12. 3-Oxododecanoyl-CoA <=> Decanoyl-CoA + Acetyl-CoA. Decanoyl-CoA + Acetyl-CoA <=> CoA + 3-Oxododecanoyl-CoA (R04742, EC 2.3.1.16). Catalysed by acetyl-CoA acyltransferase: fadI, fadA.
13. Decanoyl-CoA => trans-Dec-2-enoyl-CoA. Decanoyl-CoA + FAD <=> trans-Dec-2-enoyl-CoA + FADH2 (R04754, EC 1.3.99.-). Catalysed by acyl-CoA dehydrogenase: fadE.
14. trans-Dec-2-enoyl-CoA <=> (S)-Hydroxydecanoyl-CoA. (S)-Hydroxydecanoyl-CoA <=> trans-Dec-2-enoyl-CoA + H2O (R04744, EC 4.2.1.17). Catalysed by 3-hydroxyacyl-CoA dehydrogenase / enoyl-CoA hydratase / 3-hydroxybutyryl-CoA epimerase: fadJ; 3-hydroxyacyl-CoA dehydrogenase / enoyl-CoA hydratase / 3-hydroxybutyryl-CoA epimerase / enoyl-CoA isomerase: fadB.
15. (S)-Hydroxydecanoyl-CoA <=> 3-Oxodecanoyl-CoA. Reaction R04743.
16. 3-Oxodecanoyl-CoA <=> Octanoyl-CoA + Acetyl-CoA. Octanoyl-CoA + Acetyl-CoA <=> CoA + 3-Oxodecanoyl-CoA (R03778, EC 2.3.1.16). Catalysed by acetyl-CoA acyltransferase: fadI, fadA.
17. Octanoyl-CoA => trans-Oct-2-enoyl-CoA. Octanoyl-CoA + FAD <=> trans-Oct-2-enoyl-CoA + FADH2 (R03777, EC 1.3.99.-). Catalysed by acyl-CoA dehydrogenase: fadE.
18. trans-Oct-2-enoyl-CoA <=> (S)-3-Hydroxyoctanoyl-CoA. (S)-3-Hydroxyoctanoyl-CoA <=> trans-Oct-2-enoyl-CoA + H2O (R04746, EC 4.2.1.17). Catalysed by 3-hydroxyacyl-CoA dehydrogenase / enoyl-CoA hydratase / 3-hydroxybutyryl-CoA epimerase: fadJ; 3-hydroxyacyl-CoA dehydrogenase / enoyl-CoA hydratase / 3-hydroxybutyryl-CoA epimerase / enoyl-CoA isomerase: fadB.
19. (S)-3-Hydroxyoctanoyl-CoA <=> 3-Oxooctanoyl-CoA. (S)-3-Hydroxyoctanoyl-CoA + NAD+ <=> 3-Oxooctanoyl-CoA + NADH + H+ (R04745, EC 1.1.1.35). Catalysed by 3-hydroxyacyl-CoA dehydrogenase / enoyl-CoA hydratase / 3-hydroxybutyryl-CoA epimerase: fadJ; 3-hydroxyacyl-CoA dehydrogenase / enoyl-CoA hydratase / 3-hydroxybutyryl-CoA epimerase / enoyl-CoA isomerase: fadB.
20. 3-Oxooctanoyl-CoA <=> Hexanoyl-CoA + Acetyl-CoA. Hexanoyl-CoA + Acetyl-CoA <=> CoA + 3-Oxooctanoyl-CoA (R04747, EC 2.3.1.16). Catalysed by acetyl-CoA acyltransferase: fadI, fadA.
21. Hexanoyl-CoA => trans-Hex-2-enoyl-CoA. Hexanoyl-CoA + FAD <=> trans-Hex-2-enoyl-CoA + FADH2 (R04751, EC 1.3.99.-). Catalysed by acyl-CoA dehydrogenase: fadE.
22. trans-Hex-2-enoyl-CoA <=> (S)-Hydroxyhexanoyl-CoA. (S)-Hydroxyhexanoyl-CoA <=> trans-Hex-2-enoyl-CoA + H2O (R04749, EC 4.2.1.17). Catalysed by 3-hydroxyacyl-CoA dehydrogenase / enoyl-CoA hydratase / 3-hydroxybutyryl-CoA epimerase: fadJ; 3-hydroxyacyl-CoA dehydrogenase / enoyl-CoA hydratase / 3-hydroxybutyryl-CoA epimerase / enoyl-CoA isomerase: fadB.
23. (S)-Hydroxyhexanoyl-CoA <=> 3-Oxohexanoyl-CoA. (S)-Hydroxyhexanoyl-CoA + NAD+ <=> 3-Oxohexanoyl-CoA + NADH + H+ (R04748, EC 1.1.1.35). Catalysed by 3-hydroxyacyl-CoA dehydrogenase / enoyl-CoA hydratase / 3-hydroxybutyryl-CoA epimerase: fadJ; 3-hydroxyacyl-CoA dehydrogenase / enoyl-CoA hydratase / 3-hydroxybutyryl-CoA epimerase / enoyl-CoA isomerase: fadB.
24. 3-Oxohexanoyl-CoA <=> Butanoyl-CoA + Acetyl-CoA. Acetyl-CoA + Butanoyl-CoA <=> CoA + 3-Oxohexanoyl-CoA (R01177, EC 2.3.1.16). Catalysed by acetyl-CoA acyltransferase: fadI, fadA.
25. Butanoyl-CoA <=> Crotonoyl-CoA. Butanoyl-CoA + FAD <=> FADH2 + Crotonoyl-CoA (R01175, EC 1.3.99.-). Catalysed by acyl-CoA dehydrogenase: fadE.
26. Crotonoyl-CoA <=> (S)-3-Hydroxybutanoyl-CoA. (S)-3-Hydroxybutanoyl-CoA <=> Crotonoyl-CoA + H2O (R03026, EC 4.2.1.17). Catalysed by 3-hydroxyacyl-CoA dehydrogenase / enoyl-CoA hydratase / 3-hydroxybutyryl-CoA epimerase: fadJ; 3-hydroxyacyl-CoA dehydrogenase / enoyl-CoA hydratase / 3-hydroxybutyryl-CoA epimerase / enoyl-CoA isomerase: fadB.
27. (S)-3-Hydroxybutanoyl-CoA <=> Acetoacetyl-CoA. (S)-3-Hydroxybutanoyl-CoA + NAD+ <=> Acetoacetyl-CoA + NADH + H+ (R01975, EC 1.1.1.35). Catalysed by 3-hydroxyacyl-CoA dehydrogenase / enoyl-CoA hydratase / 3-hydroxybutyryl-CoA epimerase: fadJ; 3-hydroxyacyl-CoA dehydrogenase / enoyl-CoA hydratase / 3-hydroxybutyryl-CoA epimerase / enoyl-CoA isomerase: fadB.
28. Acetoacetyl-CoA <=> Acetyl-CoA. 2 Acetyl-CoA <=> CoA + Acetoacetyl-CoA (R00238, EC 2.3.1.16). Catalysed by acetyl-CoA acyltransferase: fadI, fadA.

Further reactions
  Acetyl-[acyl-carrier protein] + Malonyl-[acyl-carrier protein] => Acetoacetyl-[acp]. Acetyl-[acyl-carrier protein] + Malonyl-[acyl-carrier protein] <=> Acetoacetyl-[acp] + CO2 + Acyl-carrier protein (R04355, EC 2.3.1.179, 2.3.1.41). Catalysed by 3-oxoacyl-[acyl-carrier-protein] synthase I: fabB (KGP24_16200); 3-oxoacyl-[acyl-carrier-protein] synthase II: fabF (KGP24_09195).
  (3R)-3-Hydroxybutanoyl-[acyl-carrier protein] => But-2-enoyl-[acyl-carrier protein]. (3R)-3-Hydroxybutanoyl-[acyl-carrier protein] <=> But-2-enoyl-[acyl-carrier protein] + H2O (R04428, EC 4.2.1.59). Catalysed by 3-hydroxyacyl-[acyl-carrier protein] dehydratase / trans-2-decenoyl-[acyl-carrier protein] isomerase: fabA (KGP24_08030).
  But-2-enoyl-[acyl-carrier protein] => Butyryl-[acp]. Butyryl-[acp] + NAD+ <=> But-2-enoyl-[acyl-carrier protein] + NADH + H+ (R04429, EC 1.3.1.9). Catalysed by enoyl-[acyl-carrier protein] reductase I: fabI (KGP24_12970).
  But-2-enoyl-[acyl-carrier protein] => Butyryl-[acp]. Butyryl-[acp] + NADP+ <=> But-2-enoyl-[acyl-carrier protein] + NADPH + H+ (R04430, EC 1.3.1.10). Catalysed by enoyl-[acyl-carrier protein] reductase I: fabI.
  Butyryl-[acp] + Malonyl-[acyl-carrier protein] => 3-Oxohexanoyl-[acp]. Butyryl-[acp] + Malonyl-[acyl-carrier protein] <=> 3-Oxohexanoyl-[acp] + CO2 + Acyl-carrier protein (R04952, EC 2.3.1.179, 2.3.1.41). Catalysed by 3-oxoacyl-[acyl-carrier-protein] synthase I: fabB; 3-oxoacyl-[acyl-carrier-protein] synthase II: fabF.
  (3R)-3-Hydroxyhexanoyl-[acyl-carrier protein] => trans-Hex-2-enoyl-[acp]. (3R)-3-Hydroxyhexanoyl-[acyl-carrier protein] <=> trans-Hex-2-enoyl-[acp] + H2O (R04954, EC 4.2.1.59). Catalysed by 3-hydroxyacyl-[acyl-carrier protein] dehydratase / trans-2-decenoyl-[acyl-carrier protein] isomerase: fabA.
  trans-Hex-2-enoyl-[acp] => Hexanoyl-[acp]. Hexanoyl-[acp] + NAD+ <=> trans-Hex-2-enoyl-[acp] + NADH + H+ (R04955, EC 1.3.1.9). Catalysed by enoyl-[acyl-carrier protein] reductase I: fabI.
  trans-Hex-2-enoyl-[acp] => Hexanoyl-[acp]. Hexanoyl-[acp] + NADP+ <=> trans-Hex-2-enoyl-[acp] + NADPH + H+ (R04956, EC 1.3.1.10). Catalysed by enoyl-[acyl-carrier protein] reductase I: fabI.
  Hexanoyl-[acp] + Malonyl-[acyl-carrier protein] => 3-Oxooctanoyl-[acp]. Hexanoyl-[acp] + Malonyl-[acyl-carrier protein] <=> 3-Oxooctanoyl-[acp] + CO2 + Acyl-carrier protein (R04957, EC 2.3.1.179, 2.3.1.41). Catalysed by 3-oxoacyl-[acyl-carrier-protein] synthase I: fabB; 3-oxoacyl-[acyl-carrier-protein] synthase II: fabF.
  (3R)-3-Hydroxyoctanoyl-[acyl-carrier protein] => trans-Oct-2-enoyl-[acp]. (3R)-3-Hydroxyoctanoyl-[acyl-carrier protein] <=> trans-Oct-2-enoyl-[acp] + H2O (R04537, EC 4.2.1.59). Catalysed by 3-hydroxyacyl-[acyl-carrier protein] dehydratase / trans-2-decenoyl-[acyl-carrier protein] isomerase: fabA.
  trans-Oct-2-enoyl-[acp] => Octanoyl-[acp]. Octanoyl-[acp] + NAD+ <=> trans-Oct-2-enoyl-[acp] + NADH + H+ (R04958, EC 1.3.1.9). Catalysed by enoyl-[acyl-carrier protein] reductase I: fabI.
  trans-Oct-2-enoyl-[acp] => Octanoyl-[acp]. Octanoyl-[acp] + NADP+ <=> trans-Oct-2-enoyl-[acp] + NADPH + H+ (R04959, EC 1.3.1.10). Catalysed by enoyl-[acyl-carrier protein] reductase I: fabI.
  Octanoyl-[acp] + Malonyl-[acyl-carrier protein] => 3-Oxodecanoyl-[acp]. Octanoyl-[acp] + Malonyl-[acyl-carrier protein] <=> 3-Oxodecanoyl-[acp] + CO2 + Acyl-carrier protein (R04960, EC 2.3.1.179, 2.3.1.41). Catalysed by 3-oxoacyl-[acyl-carrier-protein] synthase I: fabB; 3-oxoacyl-[acyl-carrier-protein] synthase II: fabF.
  (3R)-3-Hydroxydecanoyl-[acyl-carrier protein] => trans-Dec-2-enoyl-[acp]. (3R)-3-Hydroxydecanoyl-[acyl-carrier protein] <=> trans-Dec-2-enoyl-[acp] + H2O (R04535, EC 4.2.1.59). Catalysed by 3-hydroxyacyl-[acyl-carrier protein] dehydratase / trans-2-decenoyl-[acyl-carrier protein] isomerase: fabA.
  trans-Dec-2-enoyl-[acp] => Decanoyl-[acp]. Decanoyl-[acp] + NAD+ <=> trans-Dec-2-enoyl-[acp] + NADH + H+ (R04961, EC 1.3.1.9). Catalysed by enoyl-[acyl-carrier protein] reductase I: fabI.
  trans-Dec-2-enoyl-[acp] => Decanoyl-[acp]. Decanoyl-[acp] + NADP+ <=> trans-Dec-2-enoyl-[acp] + NADPH + H+ (R04962, EC 1.3.1.10). Catalysed by enoyl-[acyl-carrier protein] reductase I: fabI.
  Decanoyl-[acp] + Malonyl-[acyl-carrier protein] => 3-Oxododecanoyl-[acp]. Decanoyl-[acp] + Malonyl-[acyl-carrier protein] <=> 3-Oxododecanoyl-[acp] + CO2 + Acyl-carrier protein (R04963, EC 2.3.1.179, 2.3.1.41). Catalysed by 3-oxoacyl-[acyl-carrier-protein] synthase I: fabB; 3-oxoacyl-[acyl-carrier-protein] synthase II: fabF.
  (3R)-3-Hydroxydodecanoyl-[acyl-carrier protein] => trans-Dodec-2-enoyl-[acp]. (3R)-3-Hydroxydodecanoyl-[acyl-carrier protein] <=> trans-Dodec-2-enoyl-[acp] + H2O (R04965, EC 4.2.1.59). Catalysed by 3-hydroxyacyl-[acyl-carrier protein] dehydratase / trans-2-decenoyl-[acyl-carrier protein] isomerase: fabA.
  trans-Dodec-2-enoyl-[acp] => Dodecanoyl-[acyl-carrier protein]. Dodecanoyl-[acyl-carrier protein] + NAD+ <=> trans-Dodec-2-enoyl-[acp] + NADH + H+ (R04724, EC 1.3.1.9). Catalysed by enoyl-[acyl-carrier protein] reductase I: fabI.
  trans-Dodec-2-enoyl-[acp] => Dodecanoyl-[acyl-carrier protein]. Dodecanoyl-[acyl-carrier protein] + NADP+ <=> trans-Dodec-2-enoyl-[acp] + NADPH + H+ (R04725, EC 1.3.1.10). Catalysed by enoyl-[acyl-carrier protein] reductase I: fabI.
  Dodecanoyl-[acyl-carrier protein] + Malonyl-[acyl-carrier protein] => 3-Oxotetradecanoyl-[acp]. Dodecanoyl-[acyl-carrier protein] + Malonyl-[acyl-carrier protein] <=> 3-Oxotetradecanoyl-[acp] + CO2 + Acyl-carrier protein (R04726, EC 2.3.1.179, 2.3.1.41). Catalysed by 3-oxoacyl-[acyl-carrier-protein] synthase I: fabB; 3-oxoacyl-[acyl-carrier-protein] synthase II: fabF.
  (3R)-3-Hydroxytetradecanoyl-[acyl-carrier protein] => trans-Tetradec-2-enoyl-[acp]. (3R)-3-Hydroxytetradecanoyl-[acyl-carrier protein] <=> trans-Tetradec-2-enoyl-[acp] + H2O (R04568, EC 4.2.1.59). Catalysed by 3-hydroxyacyl-[acyl-carrier protein] dehydratase / trans-2-decenoyl-[acyl-carrier protein] isomerase: fabA.
  trans-Tetradec-2-enoyl-[acp] => Tetradecanoyl-[acp]. Tetradecanoyl-[acp] + NAD+ <=> trans-Tetradec-2-enoyl-[acp] + NADH + H+ (R04966, EC 1.3.1.9). Catalysed by enoyl-[acyl-carrier protein] reductase I: fabI.
  trans-Tetradec-2-enoyl-[acp] => Tetradecanoyl-[acp]. Tetradecanoyl-[acp] + NADP+ <=> trans-Tetradec-2-enoyl-[acp] + NADPH + H+ (R04967, EC 1.3.1.10). Catalysed by enoyl-[acyl-carrier protein] reductase I: fabI.
  Tetradecanoyl-[acp] + Malonyl-[acyl-carrier protein] => 3-Oxohexadecanoyl-[acp]. Tetradecanoyl-[acp] + Malonyl-[acyl-carrier protein] <=> 3-Oxohexadecanoyl-[acp] + CO2 + Acyl-carrier protein (R04968, EC 2.3.1.179, 2.3.1.41). Catalysed by 3-oxoacyl-[acyl-carrier-protein] synthase I: fabB; 3-oxoacyl-[acyl-carrier-protein] synthase II: fabF.
  (3R)-3-Hydroxypalmitoyl-[acyl-carrier protein] => trans-Hexadec-2-enoyl-[acp]. (3R)-3-Hydroxypalmitoyl-[acyl-carrier protein] <=> trans-Hexadec-2-enoyl-[acp] + H2O (R04544, EC 4.2.1.59). Catalysed by 3-hydroxyacyl-[acyl-carrier protein] dehydratase / trans-2-decenoyl-[acyl-carrier protein] isomerase: fabA.
  trans-Hexadec-2-enoyl-[acp] => Hexadecanoyl-[acp]. Hexadecanoyl-[acp] + NAD+ <=> trans-Hexadec-2-enoyl-[acp] + NADH + H+ (R04969, EC 1.3.1.9). Catalysed by enoyl-[acyl-carrier protein] reductase I: fabI.
  trans-Hexadec-2-enoyl-[acp] => Hexadecanoyl-[acp]. Hexadecanoyl-[acp] + NADP+ <=> trans-Hexadec-2-enoyl-[acp] + NADPH + H+ (R04970, EC 1.3.1.10). Catalysed by enoyl-[acyl-carrier protein] reductase I: fabI.
  Acetyl-CoA => Malonyl-CoA. ATP + Acetyl-CoA + HCO3- <=> ADP + Orthophosphate + Malonyl-CoA (R00742, EC 6.4.1.2). Catalysed by acetyl-CoA carboxylase, biotin carboxylase subunit: accC (KGP24_21005); acetyl-CoA carboxylase carboxyl transferase subunit beta: accD (KGP24_16165); acetyl-CoA carboxylase biotin carboxyl carrier protein: accB (KGP24_21000).
  Hexadecanoic acid => Palmitoyl-CoA. ATP + Hexadecanoic acid + CoA <=> AMP + Palmitoyl-CoA + Diphosphate (R01280, EC 6.2.1.3). Catalysed by long-chain-fatty-acid---CoA ligase: fadD (KGP24_13765).
  Hexadecanoyl-[acp] => 3-Oxostearoyl-[acp]. Hexadecanoyl-[acp] + Malonyl-[acyl-carrier protein] <=> 3-Oxostearoyl-[acp] + Acyl-carrier protein + CO2 (R07762, EC 2.3.1.179, 2.3.1.41). Catalysed by 3-oxoacyl-[acyl-carrier-protein] synthase I: fabB; 3-oxoacyl-[acyl-carrier-protein] synthase II: fabF.
  (2E)-Octadecenoyl-[acp] => Octadecanoyl-[acyl-carrier protein]. (2E)-Octadecenoyl-[acp] + NADH + H+ <=> Octadecanoyl-[acyl-carrier protein] + NAD+ (R07765, EC 1.3.1.9). Catalysed by enoyl-[acyl-carrier protein] reductase I: fabI.

Modules complete in this genome
  beta-Oxidation, acyl-CoA synthesis (M00086)
  beta-Oxidation (M00087)
